1631346.7 (emmamglass/ProbioticsAndWomensHealth): Amino sugar and nucleotide sugar metabolism
Organism: Rubeoparvulum massiliense
14 reactions and 14 genes.
The model file names no subsystems; reactions are grouped by the subsystem or pathway that their identifiers have in BiGG, VMH, KEGG or MetaCyc, so a group may be only a fragment of its pathway.
Gene identifiers with a prefix, such as pmuc:ING2E5A_2261, appear to be sequence matches in KEGG and can belong to other species.

1. chitobiose N-acetylglucosaminohydrolase, EC 3.2.1.52
   Chitobiose + H2O <=> 2 N-Acetyl-beta-D-glucosamine  (cytosol)
   Genes: pmuc:ING2E5A_2261 or plw:D5F53_14525

2. UDP-N-acetylmuramate:NADP+ oxidoreductase, EC 1.1.1.158, 1.3.1.98
   NADP + UDP-MurNAc <=> UDP-N-acetylglucosamine enolpyruvate + NADPH + H+  (cytosol)
   Genes: anx:ACH33_06730

3. UDP-N-acetylmuramate:NADP+ oxidoreductase, EC 1.1.1.158, 1.3.1.98
   UDP-MurNAc + NAD <=> NADH + H+ + UDP-N-acetylglucosamine enolpyruvate  (cytosol)
   Genes: anx:ACH33_06730

4. Udp-4-Amino-4,6-Dideoxy-N-Acetyl-Beta-L-Altrosamine:2-Oxoglutarate Aminotransferase, EC 2.6.1.92
   UDP-2-acetamido-4-amino-2,4,6-trideoxy-beta-L-altrose + 2-Oxoglutarate <=> L-Glutamate + UDP-2-acetamido-2,6-dideoxy-beta-L-arabino-4-hexulose  (cytosol)
   Genes: clt:CM240_1652

5. Phosphoglucosamine Mutase, EC 5.4.2.10
   D-Glucosamine phosphate <=> D-Glucosamine1-phosphate  (cytosol)
   Genes: anx:ACH33_17340

6. Glucosamine-1-Phosphate N-Acetyltransferase, EC 2.3.1.157
   Acetyl-CoA + D-Glucosamine1-phosphate => CoA + H+ + N-Acetyl-D-glucosamine1-phosphate  (cytosol)
   Genes: bmet:BMMGA3_00290

7. Udp-N-Acetylglucosamine Diphosphorylase, EC 2.7.7.23
   N-Acetyl-D-glucosamine1-phosphate + UTP <=> PPi + UDP-N-acetylglucosamine  (cytosol)
   Genes: bmet:BMMGA3_00290

8. UDP-N-acetyl-D-glucosamine 2-epimerase, EC 5.1.3.14
   UDP-N-acetylglucosamine <=> UDP-N-acetyl-D-mannosamine  (cytosol)
   Genes: anm:GFC28_2902

9. Udp-N-Acetylglucosamine Hydro-Lyase (Inverting; Udp-2-Acetamido-2,6-Dideoxy-Beta-L-Arabino-Hexos-4-Ulose-Forming), EC 4.2.1.115
   UDP-N-acetylglucosamine => UDP-2-acetamido-2,6-dideoxy-beta-L-arabino-4-hexulose + H2O  (cytosol)
   Genes: aoe:Clos_2515

10. Phosphoenolpyruvate:Udp-N-Acetyl-D-Glucosamine 1-Carboxyvinyl-Transferase, EC 2.5.1.7
   UDP-N-acetylglucosamine + Phosphoenolpyruvate => UDP-N-acetylglucosamine enolpyruvate + Phosphate  (cytosol)
   Genes: ntr:B0W44_16925 or blh:BaLi_c39740 or ppsc:EHS13_18335

11. CDP-4-dehydro-3,6-dideoxy-D-glucose:NAD+ 3-oxydoreductase, EC 1.17.1.1
   CDP-4-dehydro-3,6-dideoxy-D-glucose + H2O + NAD <=> CDP-4-dehydro-6-deoxy-D-glucose + NADH + H+  (cytosol)
   Genes: slim:SCL_2116

12. CDP-4-dehydro-3,6-dideoxy-D-glucose:NADP+ 3-oxydoreductase, EC 1.17.1.1
   H2O + NADP + CDP-4-dehydro-3,6-dideoxy-D-glucose <=> NADPH + H+ + CDP-4-dehydro-6-deoxy-D-glucose  (cytosol)
   Genes: slim:SCL_2116

13. UDP-2,4-bis(acetamido)-2,4,6-trideoxy-beta-L-altropyranose hydrolase, EC 3.6.1.57
   UDP-2,4-bis(acetamido)-2,4,6-trideoxy-beta-L-altropyranose + H2O <=> 2,4-Bis(acetamido)-2,4,6-trideoxy-beta-L-altropyranose + UDP  (cytosol)
   Genes: cfm:BJL90_07040

14. phosphoenolpyruvate:2,4-bis(acetylamino)-2,4,6-trideoxy-beta-L-altropyranose transferase (phosphate-hydrolysing, 2,7-acetylamino-transfering, 2-carboxy-2-oxoethyl-forming), EC 2.5.1.97
   2,4-Bis(acetamido)-2,4,6-trideoxy-beta-L-altropyranose + H2O + Phosphoenolpyruvate => 5,7-Bis(acetylamino)-3,5,7,9-tetradeoxy-L-glycero-alpha-L-manno-2-nonulopyranosonic acid + Phosphate  (cytosol)
   Genes: cfm:BJL90_07025